One subsystem of Leptolyngbya_sp.O-77 (paromita98/RECONSTRUCTION-OF-GENOME-SCALE-METABOLIC-MODEL), a genome-scale metabolic model of an organism or community that the file does not name: 3 reactions and 3 genes.

- NAD + CoA + 3-Oxo-2-methylpropanoate => CO2 + NADH + Propionyl-CoA in the cytosol. 2-Methyl-3-oxopropanoate:NAD+ oxidoreductase (CoA-propanoylating) (EC 1.2.1.27), encoded by NZ_AP017367_1_2937659_2939098 or NZ_AP017367_1_3377024_3378406 or NZ_AP017367_1_3406301_3404772.
- H2O + NAD + CoA + 3-Oxo-2-methylpropanoate => H+ + NADH + H2CO3 + Propionyl-CoA in the cytosol. 3-Oxopropanoate:NAD+ oxidoreductase (decarboxylating, CoA-acetylating) (EC 1.2.1.27), encoded by NZ_AP017367_1_2937659_2939098 or NZ_AP017367_1_3377024_3378406 or NZ_AP017367_1_3406301_3404772.
- NAD + CoA + (2S)-2-methyl-3-oxopropanoate => CO2 + NADH + Propionyl-CoA in the cytosol. (S)-Methylmalonate semialdehyde:NAD+ oxidoreductase (CoA-propanoylating) (EC 1.2.1.27), encoded by NZ_AP017367_1_2937659_2939098 or NZ_AP017367_1_3377024_3378406 or NZ_AP017367_1_3406301_3404772.

Genes: NZ_AP017367_1_2937659_2939098, NZ_AP017367_1_3377024_3378406, NZ_AP017367_1_3406301_3404772

Subsystem: 2,4-dinitrotoluene degradation